bin.4.permissive (franciscozorrilla/metaGEM): Murein Recycling
Organism: an organism or community that the file does not name
9 reactions and 1 gene.
The model file names no subsystems; reactions are grouped by the subsystem or pathway that their identifiers have in BiGG, VMH, KEGG or MetaCyc, so a group may be only a fragment of its pathway.

1. Tetrapeptide (LalaDgluMdapDala) transport via ABC system (periplasm)
   ATP [cytosol] + H2O [cytosol] + L-alanine-D-glutamate-meso-2,6-diaminoheptanedioate-D-alanine [periplasm] => L-alanine-D-glutamate-meso-2,6-diaminoheptanedioate-D-alanine [cytosol] + ADP [cytosol] + H+ [cytosol] + Phosphate [cytosol]
   Genes: NODE_39_length_21892_cov_5_070797

2. Tetrapeptide L,D-carboxypeptidase
   L-alanine-D-glutamate-meso-2,6-diaminoheptanedioate-D-alanine + H2O => L-alanine-D-glutamate-meso-2,6-diaminoheptanedioate + D-Alanine  (cytosol)

3. L-alanyl-gamma-D-glutamyl-meso-diaminopimelate hydrolase
   L-alanine-D-glutamate-meso-2,6-diaminoheptanedioate + H2O => Meso-2,6-Diaminoheptanedioate + L-alanine-D-glutamate  (cytosol)

4. L-alanyl-gamma-glutamate epimerase, EC 5.1.1.20
   L-alanine-D-glutamate <=> L-alanine-L-glutamate  (cytosol)

5. L-alanyl-gamma-L-glutamate peptidase, EC 3.4.13.18
   L-alanine-L-glutamate + H2O => L-Alanine + L-Glutamate  (cytosol)

6. Murein L,D-endopeptidase (murein3px3p) (periplasm)
   H2O + Two disacharide linked murein units, tripeptide crosslinked tripeptide (A2pm->A2pm) (middle of chain) => Two linked disacharide tripeptide murein units (uncrosslinked, middle of chain)  (periplasm)

7. Murein lytic transglycosylase (murein3p3p) (periplasm)
   Two linked disacharide tripeptide murein units (uncrosslinked, middle of chain) => 2 N-Acetyl-D-glucosamine(anhydrous)N-Acetylmuramyl-tripeptide  (periplasm)

8. N-Acetyl-D-glucosamine(anhydrous)N-Acetylmuramyl-tripeptide amidase (periplasm)
   N-Acetyl-D-glucosamine(anhydrous)N-Acetylmuramyl-tripeptide + H2O => L-alanine-D-glutamate-meso-2,6-diaminoheptanedioate + N-Acetyl-D-glucosamine(anhydrous)N-Acetylmuramic acid  (periplasm)

9. Tripeptide (LalaDgluMdap) transport via ABC system (periplasm)
   ATP [cytosol] + H2O [cytosol] + L-alanine-D-glutamate-meso-2,6-diaminoheptanedioate [periplasm] => L-alanine-D-glutamate-meso-2,6-diaminoheptanedioate [cytosol] + ADP [cytosol] + H+ [cytosol] + Phosphate [cytosol]
   Genes: NODE_39_length_21892_cov_5_070797